Reactions with no subsystem in an organism or community that the file does not name (part 50 of 494)
Subsystem of ME_matrix_GlcAer_WT (opencobra/cobratoolbox), a genome-scale metabolic model of an organism or community that the file does not name. It holds 61636 reactions.

- 661 H2O + rib_70_elo1_b0431_1_cplx -> 661 EF-G.GDP + 661 EF-Tu.GDP + 43 ala1_tRNA + 11 ala2_tRNA + 17 arg1_tRNA + 20 asn1_tRNA + 20 asp1_tRNA + 4 cysT_tRNA + fmet_tRNA + 13 gln1_tRNA + 20 glu1_tRNA + 54 gly1_tRNA + 4 glyT_tRNA + 4 glyU_tRNA + 1322 H+ + 20 hisR_tRNA + 59 ile1_tRNA + 3 ile2_tRNA + 42 leu1_tRNA + 5 leu2_tRNA + 10 leuU_tRNA + 2 leuW_tRNA + 2 leuZ_tRNA + 20 lys1_tRNA + 32 met1_tRNA + 3310 mg2 + 58 phe1_tRNA + 1322 Phosphate + 16 pro1_tRNA + 7 pro2_tRNA + 5 proM_tRNA + rib_70_elo2_b0431_1_cplx + 6 ser1_tRNA + 4 ser2_tRNA + 6 ser3_tRNA + 2 serT_tRNA + 9 serV_tRNA + 29 thr1_tRNA + 4 thr2_tRNA + 6 thr3_tRNA + thrU_tRNA + 26 trpT_tRNA + 20 tyr1_tRNA + 27 val1_tRNA + 10 val2_tRNA + 20 val3_tRNA. tl_elo_b0431_1_rib2, no gene assigned.
- 25818 EF-G.GTP + 1677 EF-Tu.GTP.ala1-tRNA + 429 EF-Tu.GTP.ala2-tRNA + 663 EF-Tu.GTP.arg1-tRNA + 819 EF-Tu.GTP.asn1-tRNA + 780 EF-Tu.GTP.asp1-tRNA + 156 EF-Tu.GTP.cysT-tRNA + 507 EF-Tu.GTP.gln1-tRNA + 780 EF-Tu.GTP.glu1-tRNA + 2106 EF-Tu.GTP.gly1-tRNA + 156 EF-Tu.GTP.glyT-tRNA + 156 EF-Tu.GTP.glyU-tRNA + 780 EF-Tu.GTP.hisR-tRNA + 2301 EF-Tu.GTP.ile1-tRNA + 117 EF-Tu.GTP.ile2-tRNA + 1638 EF-Tu.GTP.leu1-tRNA + 195 EF-Tu.GTP.leu2-tRNA + 390 EF-Tu.GTP.leuU-tRNA + 78 EF-Tu.GTP.leuW-tRNA + 78 EF-Tu.GTP.leuZ-tRNA + 780 EF-Tu.GTP.lys1-tRNA + 1248 EF-Tu.GTP.met1-tRNA + 2262 EF-Tu.GTP.phe1-tRNA + 624 EF-Tu.GTP.pro1-tRNA + 273 EF-Tu.GTP.pro2-tRNA + 195 EF-Tu.GTP.proM-tRNA + 234 EF-Tu.GTP.ser1-tRNA + 156 EF-Tu.GTP.ser2-tRNA + 234 EF-Tu.GTP.ser3-tRNA + 78 EF-Tu.GTP.serT-tRNA + 351 EF-Tu.GTP.serV-tRNA + 1131 EF-Tu.GTP.thr1-tRNA + 156 EF-Tu.GTP.thr2-tRNA + 234 EF-Tu.GTP.thr3-tRNA + 39 EF-Tu.GTP.thrU-tRNA + 1014 EF-Tu.GTP.trpT-tRNA + 780 EF-Tu.GTP.tyr1-tRNA + 1053 EF-Tu.GTP.val1-tRNA + 390 EF-Tu.GTP.val2-tRNA + 780 EF-Tu.GTP.val3-tRNA + 129090 mg2 + rib_ini_b0431_39 -> rib_70_elo1_b0431_39_cplx. tl_elo_b0431_39_rib1, no gene assigned.
- 25779 H2O + rib_70_elo1_b0431_39_cplx -> 25779 EF-G.GDP + 25779 EF-Tu.GDP + 1677 ala1_tRNA + 429 ala2_tRNA + 663 arg1_tRNA + 780 asn1_tRNA + 780 asp1_tRNA + 156 cysT_tRNA + 39 fmet_tRNA + 507 gln1_tRNA + 780 glu1_tRNA + 2106 gly1_tRNA + 156 glyT_tRNA + 156 glyU_tRNA + 51558 H+ + 780 hisR_tRNA + 2301 ile1_tRNA + 117 ile2_tRNA + 1638 leu1_tRNA + 195 leu2_tRNA + 390 leuU_tRNA + 78 leuW_tRNA + 78 leuZ_tRNA + 780 lys1_tRNA + 1248 met1_tRNA + 129090 mg2 + 2262 phe1_tRNA + 51558 Phosphate + 624 pro1_tRNA + 273 pro2_tRNA + 195 proM_tRNA + rib_70_elo2_b0431_39_cplx + 234 ser1_tRNA + 156 ser2_tRNA + 234 ser3_tRNA + 78 serT_tRNA + 351 serV_tRNA + 1131 thr1_tRNA + 156 thr2_tRNA + 234 thr3_tRNA + 39 thrU_tRNA + 1014 trpT_tRNA + 780 tyr1_tRNA + 1053 val1_tRNA + 390 val2_tRNA + 780 val3_tRNA. tl_elo_b0431_39_rib2, no gene assigned.
- 5652 EF-G.GTP + 450 EF-Tu.GTP.ala1-tRNA + 162 EF-Tu.GTP.ala2-tRNA + 90 EF-Tu.GTP.arg1-tRNA + 18 EF-Tu.GTP.argU-tRNA + 18 EF-Tu.GTP.argW-tRNA + 252 EF-Tu.GTP.asn1-tRNA + 216 EF-Tu.GTP.asp1-tRNA + 18 EF-Tu.GTP.cysT-tRNA + 144 EF-Tu.GTP.gln1-tRNA + 18 EF-Tu.GTP.gln2-tRNA + 288 EF-Tu.GTP.glu1-tRNA + 306 EF-Tu.GTP.gly1-tRNA + 36 EF-Tu.GTP.glyT-tRNA + 162 EF-Tu.GTP.hisR-tRNA + 342 EF-Tu.GTP.ile1-tRNA + 18 EF-Tu.GTP.ile2-tRNA + 198 EF-Tu.GTP.leu1-tRNA + 108 EF-Tu.GTP.leu2-tRNA + 72 EF-Tu.GTP.leuU-tRNA + 54 EF-Tu.GTP.leuZ-tRNA + 360 EF-Tu.GTP.lys1-tRNA + 270 EF-Tu.GTP.met1-tRNA + 306 EF-Tu.GTP.phe1-tRNA + 162 EF-Tu.GTP.pro1-tRNA + 54 EF-Tu.GTP.pro2-tRNA + 72 EF-Tu.GTP.proL-tRNA + 36 EF-Tu.GTP.proM-tRNA + 144 EF-Tu.GTP.ser1-tRNA + 36 EF-Tu.GTP.ser2-tRNA + 18 EF-Tu.GTP.ser3-tRNA + 72 EF-Tu.GTP.serT-tRNA + 216 EF-Tu.GTP.serV-tRNA + 126 EF-Tu.GTP.thr1-tRNA + 90 EF-Tu.GTP.thr2-tRNA + 36 EF-Tu.GTP.thr3-tRNA + 18 EF-Tu.GTP.thrU-tRNA + 144 EF-Tu.GTP.trpT-tRNA + 180 EF-Tu.GTP.tyr1-tRNA + 234 EF-Tu.GTP.val1-tRNA + 54 EF-Tu.GTP.val2-tRNA + 54 EF-Tu.GTP.val3-tRNA + 28260 mg2 + rib_ini_b0432_18 -> rib_70_elo1_b0432_18_cplx. tl_elo_b0432_18_rib1, no gene assigned.
- 5634 H2O + rib_70_elo1_b0432_18_cplx -> 5634 EF-G.GDP + 5634 EF-Tu.GDP + 450 ala1_tRNA + 162 ala2_tRNA + 90 arg1_tRNA + 18 argU_tRNA + 18 argW_tRNA + 252 asn1_tRNA + 216 asp1_tRNA + 18 cysT_tRNA + 18 fmet_tRNA + 144 gln1_tRNA + 18 gln2_tRNA + 288 glu1_tRNA + 306 gly1_tRNA + 36 glyT_tRNA + 11268 H+ + 144 hisR_tRNA + 342 ile1_tRNA + 18 ile2_tRNA + 198 leu1_tRNA + 108 leu2_tRNA + 72 leuU_tRNA + 54 leuZ_tRNA + 360 lys1_tRNA + 270 met1_tRNA + 28260 mg2 + 306 phe1_tRNA + 11268 Phosphate + 162 pro1_tRNA + 54 pro2_tRNA + 72 proL_tRNA + 36 proM_tRNA + rib_70_elo2_b0432_18_cplx + 144 ser1_tRNA + 36 ser2_tRNA + 18 ser3_tRNA + 72 serT_tRNA + 216 serV_tRNA + 126 thr1_tRNA + 90 thr2_tRNA + 36 thr3_tRNA + 18 thrU_tRNA + 144 trpT_tRNA + 180 tyr1_tRNA + 234 val1_tRNA + 54 val2_tRNA + 54 val3_tRNA. tl_elo_b0432_18_rib2, no gene assigned.
- 314 EF-G.GTP + 25 EF-Tu.GTP.ala1-tRNA + 9 EF-Tu.GTP.ala2-tRNA + 5 EF-Tu.GTP.arg1-tRNA + EF-Tu.GTP.argU-tRNA + EF-Tu.GTP.argW-tRNA + 14 EF-Tu.GTP.asn1-tRNA + 12 EF-Tu.GTP.asp1-tRNA + EF-Tu.GTP.cysT-tRNA + 8 EF-Tu.GTP.gln1-tRNA + EF-Tu.GTP.gln2-tRNA + 16 EF-Tu.GTP.glu1-tRNA + 17 EF-Tu.GTP.gly1-tRNA + 2 EF-Tu.GTP.glyT-tRNA + 9 EF-Tu.GTP.hisR-tRNA + 19 EF-Tu.GTP.ile1-tRNA + EF-Tu.GTP.ile2-tRNA + 11 EF-Tu.GTP.leu1-tRNA + 6 EF-Tu.GTP.leu2-tRNA + 4 EF-Tu.GTP.leuU-tRNA + 3 EF-Tu.GTP.leuZ-tRNA + 20 EF-Tu.GTP.lys1-tRNA + 15 EF-Tu.GTP.met1-tRNA + 17 EF-Tu.GTP.phe1-tRNA + 9 EF-Tu.GTP.pro1-tRNA + 3 EF-Tu.GTP.pro2-tRNA + 4 EF-Tu.GTP.proL-tRNA + 2 EF-Tu.GTP.proM-tRNA + 8 EF-Tu.GTP.ser1-tRNA + 2 EF-Tu.GTP.ser2-tRNA + EF-Tu.GTP.ser3-tRNA + 4 EF-Tu.GTP.serT-tRNA + 12 EF-Tu.GTP.serV-tRNA + 7 EF-Tu.GTP.thr1-tRNA + 5 EF-Tu.GTP.thr2-tRNA + 2 EF-Tu.GTP.thr3-tRNA + EF-Tu.GTP.thrU-tRNA + 8 EF-Tu.GTP.trpT-tRNA + 10 EF-Tu.GTP.tyr1-tRNA + 13 EF-Tu.GTP.val1-tRNA + 3 EF-Tu.GTP.val2-tRNA + 3 EF-Tu.GTP.val3-tRNA + 1570 mg2 + rib_ini_b0432_1 -> rib_70_elo1_b0432_1_cplx. tl_elo_b0432_1_rib1, no gene assigned.
- 313 H2O + rib_70_elo1_b0432_1_cplx -> 313 EF-G.GDP + 313 EF-Tu.GDP + 25 ala1_tRNA + 9 ala2_tRNA + 5 arg1_tRNA + argU_tRNA + argW_tRNA + 14 asn1_tRNA + 12 asp1_tRNA + cysT_tRNA + fmet_tRNA + 8 gln1_tRNA + gln2_tRNA + 16 glu1_tRNA + 17 gly1_tRNA + 2 glyT_tRNA + 626 H+ + 8 hisR_tRNA + 19 ile1_tRNA + ile2_tRNA + 11 leu1_tRNA + 6 leu2_tRNA + 4 leuU_tRNA + 3 leuZ_tRNA + 20 lys1_tRNA + 15 met1_tRNA + 1570 mg2 + 17 phe1_tRNA + 626 Phosphate + 9 pro1_tRNA + 3 pro2_tRNA + 4 proL_tRNA + 2 proM_tRNA + rib_70_elo2_b0432_1_cplx + 8 ser1_tRNA + 2 ser2_tRNA + ser3_tRNA + 4 serT_tRNA + 12 serV_tRNA + 7 thr1_tRNA + 5 thr2_tRNA + 2 thr3_tRNA + thrU_tRNA + 8 trpT_tRNA + 10 tyr1_tRNA + 13 val1_tRNA + 3 val2_tRNA + 3 val3_tRNA. tl_elo_b0432_1_rib2, no gene assigned.
- 2826 EF-G.GTP + 225 EF-Tu.GTP.ala1-tRNA + 81 EF-Tu.GTP.ala2-tRNA + 45 EF-Tu.GTP.arg1-tRNA + 9 EF-Tu.GTP.argU-tRNA + 9 EF-Tu.GTP.argW-tRNA + 126 EF-Tu.GTP.asn1-tRNA + 108 EF-Tu.GTP.asp1-tRNA + 9 EF-Tu.GTP.cysT-tRNA + 72 EF-Tu.GTP.gln1-tRNA + 9 EF-Tu.GTP.gln2-tRNA + 144 EF-Tu.GTP.glu1-tRNA + 153 EF-Tu.GTP.gly1-tRNA + 18 EF-Tu.GTP.glyT-tRNA + 81 EF-Tu.GTP.hisR-tRNA + 171 EF-Tu.GTP.ile1-tRNA + 9 EF-Tu.GTP.ile2-tRNA + 99 EF-Tu.GTP.leu1-tRNA + 54 EF-Tu.GTP.leu2-tRNA + 36 EF-Tu.GTP.leuU-tRNA + 27 EF-Tu.GTP.leuZ-tRNA + 180 EF-Tu.GTP.lys1-tRNA + 135 EF-Tu.GTP.met1-tRNA + 153 EF-Tu.GTP.phe1-tRNA + 81 EF-Tu.GTP.pro1-tRNA + 27 EF-Tu.GTP.pro2-tRNA + 36 EF-Tu.GTP.proL-tRNA + 18 EF-Tu.GTP.proM-tRNA + 72 EF-Tu.GTP.ser1-tRNA + 18 EF-Tu.GTP.ser2-tRNA + 9 EF-Tu.GTP.ser3-tRNA + 36 EF-Tu.GTP.serT-tRNA + 108 EF-Tu.GTP.serV-tRNA + 63 EF-Tu.GTP.thr1-tRNA + 45 EF-Tu.GTP.thr2-tRNA + 18 EF-Tu.GTP.thr3-tRNA + 9 EF-Tu.GTP.thrU-tRNA + 72 EF-Tu.GTP.trpT-tRNA + 90 EF-Tu.GTP.tyr1-tRNA + 117 EF-Tu.GTP.val1-tRNA + 27 EF-Tu.GTP.val2-tRNA + 27 EF-Tu.GTP.val3-tRNA + 14130 mg2 + rib_ini_b0432_9 -> rib_70_elo1_b0432_9_cplx. tl_elo_b0432_9_rib1, no gene assigned.
- 2817 H2O + rib_70_elo1_b0432_9_cplx -> 2817 EF-G.GDP + 2817 EF-Tu.GDP + 225 ala1_tRNA + 81 ala2_tRNA + 45 arg1_tRNA + 9 argU_tRNA + 9 argW_tRNA + 126 asn1_tRNA + 108 asp1_tRNA + 9 cysT_tRNA + 9 fmet_tRNA + 72 gln1_tRNA + 9 gln2_tRNA + 144 glu1_tRNA + 153 gly1_tRNA + 18 glyT_tRNA + 5634 H+ + 72 hisR_tRNA + 171 ile1_tRNA + 9 ile2_tRNA + 99 leu1_tRNA + 54 leu2_tRNA + 36 leuU_tRNA + 27 leuZ_tRNA + 180 lys1_tRNA + 135 met1_tRNA + 14130 mg2 + 153 phe1_tRNA + 5634 Phosphate + 81 pro1_tRNA + 27 pro2_tRNA + 36 proL_tRNA + 18 proM_tRNA + rib_70_elo2_b0432_9_cplx + 72 ser1_tRNA + 18 ser2_tRNA + 9 ser3_tRNA + 36 serT_tRNA + 108 serV_tRNA + 63 thr1_tRNA + 45 thr2_tRNA + 18 thr3_tRNA + 9 thrU_tRNA + 72 trpT_tRNA + 90 tyr1_tRNA + 117 val1_tRNA + 27 val2_tRNA + 27 val3_tRNA. tl_elo_b0432_9_rib2, no gene assigned.
- 6860 EF-G.GTP + 588 EF-Tu.GTP.ala1-tRNA + 252 EF-Tu.GTP.ala2-tRNA + 224 EF-Tu.GTP.arg1-tRNA + 42 EF-Tu.GTP.argX-tRNA + 126 EF-Tu.GTP.asn1-tRNA + 210 EF-Tu.GTP.asp1-tRNA + 70 EF-Tu.GTP.cysT-tRNA + 98 EF-Tu.GTP.gln1-tRNA + 98 EF-Tu.GTP.gln2-tRNA + 154 EF-Tu.GTP.glu1-tRNA + 504 EF-Tu.GTP.gly1-tRNA + 126 EF-Tu.GTP.glyU-tRNA + 56 EF-Tu.GTP.hisR-tRNA + 308 EF-Tu.GTP.ile1-tRNA + 28 EF-Tu.GTP.ile2-tRNA + 546 EF-Tu.GTP.leu1-tRNA + 168 EF-Tu.GTP.leu2-tRNA + 280 EF-Tu.GTP.leuU-tRNA + 98 EF-Tu.GTP.leuW-tRNA + 154 EF-Tu.GTP.leuZ-tRNA + 140 EF-Tu.GTP.lys1-tRNA + 196 EF-Tu.GTP.met1-tRNA + 420 EF-Tu.GTP.phe1-tRNA + 70 EF-Tu.GTP.pro1-tRNA + 56 EF-Tu.GTP.pro2-tRNA + 42 EF-Tu.GTP.proL-tRNA + 70 EF-Tu.GTP.proM-tRNA + 112 EF-Tu.GTP.ser1-tRNA + 84 EF-Tu.GTP.ser2-tRNA + 28 EF-Tu.GTP.ser3-tRNA + 84 EF-Tu.GTP.serT-tRNA + 70 EF-Tu.GTP.serV-tRNA + 126 EF-Tu.GTP.thr1-tRNA + 28 EF-Tu.GTP.thr2-tRNA + 182 EF-Tu.GTP.thr3-tRNA + 84 EF-Tu.GTP.thrU-tRNA + 210 EF-Tu.GTP.trpT-tRNA + 210 EF-Tu.GTP.tyr1-tRNA + 210 EF-Tu.GTP.val1-tRNA + 168 EF-Tu.GTP.val2-tRNA + 140 EF-Tu.GTP.val3-tRNA + 34300 mg2 + rib_ini_b0433_14 -> rib_70_elo1_b0433_14_cplx. tl_elo_b0433_14_rib1, no gene assigned.
- 6846 H2O + rib_70_elo1_b0433_14_cplx -> 6846 EF-G.GDP + 6846 EF-Tu.GDP + 588 ala1_tRNA + 252 ala2_tRNA + 224 arg1_tRNA + 42 argX_tRNA + 126 asn1_tRNA + 210 asp1_tRNA + 70 cysT_tRNA + 14 fmet_tRNA + 98 gln1_tRNA + 98 gln2_tRNA + 154 glu1_tRNA + 504 gly1_tRNA + 126 glyU_tRNA + 13692 H+ + 56 hisR_tRNA + 308 ile1_tRNA + 28 ile2_tRNA + 546 leu1_tRNA + 168 leu2_tRNA + 280 leuU_tRNA + 98 leuW_tRNA + 154 leuZ_tRNA + 140 lys1_tRNA + 196 met1_tRNA + 34300 mg2 + 420 phe1_tRNA + 13692 Phosphate + 70 pro1_tRNA + 56 pro2_tRNA + 42 proL_tRNA + 70 proM_tRNA + rib_70_elo2_b0433_14_cplx + 112 ser1_tRNA + 84 ser2_tRNA + 28 ser3_tRNA + 84 serT_tRNA + 70 serV_tRNA + 126 thr1_tRNA + 28 thr2_tRNA + 168 thr3_tRNA + 84 thrU_tRNA + 210 trpT_tRNA + 210 tyr1_tRNA + 210 val1_tRNA + 168 val2_tRNA + 140 val3_tRNA. tl_elo_b0433_14_rib2, no gene assigned.
- 490 EF-G.GTP + 42 EF-Tu.GTP.ala1-tRNA + 18 EF-Tu.GTP.ala2-tRNA + 16 EF-Tu.GTP.arg1-tRNA + 3 EF-Tu.GTP.argX-tRNA + 9 EF-Tu.GTP.asn1-tRNA + 15 EF-Tu.GTP.asp1-tRNA + 5 EF-Tu.GTP.cysT-tRNA + 7 EF-Tu.GTP.gln1-tRNA + 7 EF-Tu.GTP.gln2-tRNA + 11 EF-Tu.GTP.glu1-tRNA + 36 EF-Tu.GTP.gly1-tRNA + 9 EF-Tu.GTP.glyU-tRNA + 4 EF-Tu.GTP.hisR-tRNA + 22 EF-Tu.GTP.ile1-tRNA + 2 EF-Tu.GTP.ile2-tRNA + 39 EF-Tu.GTP.leu1-tRNA + 12 EF-Tu.GTP.leu2-tRNA + 20 EF-Tu.GTP.leuU-tRNA + 7 EF-Tu.GTP.leuW-tRNA + 11 EF-Tu.GTP.leuZ-tRNA + 10 EF-Tu.GTP.lys1-tRNA + 14 EF-Tu.GTP.met1-tRNA + 30 EF-Tu.GTP.phe1-tRNA + 5 EF-Tu.GTP.pro1-tRNA + 4 EF-Tu.GTP.pro2-tRNA + 3 EF-Tu.GTP.proL-tRNA + 5 EF-Tu.GTP.proM-tRNA + 8 EF-Tu.GTP.ser1-tRNA + 6 EF-Tu.GTP.ser2-tRNA + 2 EF-Tu.GTP.ser3-tRNA + 6 EF-Tu.GTP.serT-tRNA + 5 EF-Tu.GTP.serV-tRNA + 9 EF-Tu.GTP.thr1-tRNA + 2 EF-Tu.GTP.thr2-tRNA + 13 EF-Tu.GTP.thr3-tRNA + 6 EF-Tu.GTP.thrU-tRNA + 15 EF-Tu.GTP.trpT-tRNA + 15 EF-Tu.GTP.tyr1-tRNA + 15 EF-Tu.GTP.val1-tRNA + 12 EF-Tu.GTP.val2-tRNA + 10 EF-Tu.GTP.val3-tRNA + 2450 mg2 + rib_ini_b0433_1 -> rib_70_elo1_b0433_1_cplx. tl_elo_b0433_1_rib1, no gene assigned.
- 489 H2O + rib_70_elo1_b0433_1_cplx -> 489 EF-G.GDP + 489 EF-Tu.GDP + 42 ala1_tRNA + 18 ala2_tRNA + 16 arg1_tRNA + 3 argX_tRNA + 9 asn1_tRNA + 15 asp1_tRNA + 5 cysT_tRNA + fmet_tRNA + 7 gln1_tRNA + 7 gln2_tRNA + 11 glu1_tRNA + 36 gly1_tRNA + 9 glyU_tRNA + 978 H+ + 4 hisR_tRNA + 22 ile1_tRNA + 2 ile2_tRNA + 39 leu1_tRNA + 12 leu2_tRNA + 20 leuU_tRNA + 7 leuW_tRNA + 11 leuZ_tRNA + 10 lys1_tRNA + 14 met1_tRNA + 2450 mg2 + 30 phe1_tRNA + 978 Phosphate + 5 pro1_tRNA + 4 pro2_tRNA + 3 proL_tRNA + 5 proM_tRNA + rib_70_elo2_b0433_1_cplx + 8 ser1_tRNA + 6 ser2_tRNA + 2 ser3_tRNA + 6 serT_tRNA + 5 serV_tRNA + 9 thr1_tRNA + 2 thr2_tRNA + 12 thr3_tRNA + 6 thrU_tRNA + 15 trpT_tRNA + 15 tyr1_tRNA + 15 val1_tRNA + 12 val2_tRNA + 10 val3_tRNA. tl_elo_b0433_1_rib2, no gene assigned.
- 13720 EF-G.GTP + 1176 EF-Tu.GTP.ala1-tRNA + 504 EF-Tu.GTP.ala2-tRNA + 448 EF-Tu.GTP.arg1-tRNA + 84 EF-Tu.GTP.argX-tRNA + 252 EF-Tu.GTP.asn1-tRNA + 420 EF-Tu.GTP.asp1-tRNA + 140 EF-Tu.GTP.cysT-tRNA + 196 EF-Tu.GTP.gln1-tRNA + 196 EF-Tu.GTP.gln2-tRNA + 308 EF-Tu.GTP.glu1-tRNA + 1008 EF-Tu.GTP.gly1-tRNA + 252 EF-Tu.GTP.glyU-tRNA + 112 EF-Tu.GTP.hisR-tRNA + 616 EF-Tu.GTP.ile1-tRNA + 56 EF-Tu.GTP.ile2-tRNA + 1092 EF-Tu.GTP.leu1-tRNA + 336 EF-Tu.GTP.leu2-tRNA + 560 EF-Tu.GTP.leuU-tRNA + 196 EF-Tu.GTP.leuW-tRNA + 308 EF-Tu.GTP.leuZ-tRNA + 280 EF-Tu.GTP.lys1-tRNA + 392 EF-Tu.GTP.met1-tRNA + 840 EF-Tu.GTP.phe1-tRNA + 140 EF-Tu.GTP.pro1-tRNA + 112 EF-Tu.GTP.pro2-tRNA + 84 EF-Tu.GTP.proL-tRNA + 140 EF-Tu.GTP.proM-tRNA + 224 EF-Tu.GTP.ser1-tRNA + 168 EF-Tu.GTP.ser2-tRNA + 56 EF-Tu.GTP.ser3-tRNA + 168 EF-Tu.GTP.serT-tRNA + 140 EF-Tu.GTP.serV-tRNA + 252 EF-Tu.GTP.thr1-tRNA + 56 EF-Tu.GTP.thr2-tRNA + 364 EF-Tu.GTP.thr3-tRNA + 168 EF-Tu.GTP.thrU-tRNA + 420 EF-Tu.GTP.trpT-tRNA + 420 EF-Tu.GTP.tyr1-tRNA + 420 EF-Tu.GTP.val1-tRNA + 336 EF-Tu.GTP.val2-tRNA + 280 EF-Tu.GTP.val3-tRNA + 68600 mg2 + rib_ini_b0433_28 -> rib_70_elo1_b0433_28_cplx. tl_elo_b0433_28_rib1, no gene assigned.
- 13692 H2O + rib_70_elo1_b0433_28_cplx -> 13692 EF-G.GDP + 13692 EF-Tu.GDP + 1176 ala1_tRNA + 504 ala2_tRNA + 448 arg1_tRNA + 84 argX_tRNA + 252 asn1_tRNA + 420 asp1_tRNA + 140 cysT_tRNA + 28 fmet_tRNA + 196 gln1_tRNA + 196 gln2_tRNA + 308 glu1_tRNA + 1008 gly1_tRNA + 252 glyU_tRNA + 27384 H+ + 112 hisR_tRNA + 616 ile1_tRNA + 56 ile2_tRNA + 1092 leu1_tRNA + 336 leu2_tRNA + 560 leuU_tRNA + 196 leuW_tRNA + 308 leuZ_tRNA + 280 lys1_tRNA + 392 met1_tRNA + 68600 mg2 + 840 phe1_tRNA + 27384 Phosphate + 140 pro1_tRNA + 112 pro2_tRNA + 84 proL_tRNA + 140 proM_tRNA + rib_70_elo2_b0433_28_cplx + 224 ser1_tRNA + 168 ser2_tRNA + 56 ser3_tRNA + 168 serT_tRNA + 140 serV_tRNA + 252 thr1_tRNA + 56 thr2_tRNA + 336 thr3_tRNA + 168 thrU_tRNA + 420 trpT_tRNA + 420 tyr1_tRNA + 420 val1_tRNA + 336 val2_tRNA + 280 val3_tRNA. tl_elo_b0433_28_rib2, no gene assigned.
- 5172 EF-G.GTP + 468 EF-Tu.GTP.ala1-tRNA + 24 EF-Tu.GTP.ala2-tRNA + 312 EF-Tu.GTP.arg1-tRNA + 192 EF-Tu.GTP.asn1-tRNA + 300 EF-Tu.GTP.asp1-tRNA + 156 EF-Tu.GTP.gln1-tRNA + 36 EF-Tu.GTP.gln2-tRNA + 708 EF-Tu.GTP.glu1-tRNA + 384 EF-Tu.GTP.gly1-tRNA + 24 EF-Tu.GTP.hisR-tRNA + 300 EF-Tu.GTP.ile1-tRNA + 360 EF-Tu.GTP.leu1-tRNA + 12 EF-Tu.GTP.leuU-tRNA + 420 EF-Tu.GTP.lys1-tRNA + 120 EF-Tu.GTP.met1-tRNA + 204 EF-Tu.GTP.phe1-tRNA + 132 EF-Tu.GTP.pro1-tRNA + 12 EF-Tu.GTP.proM-tRNA + 12 EF-Tu.GTP.ser1-tRNA + 72 EF-Tu.GTP.ser2-tRNA + 12 EF-Tu.GTP.serT-tRNA + 72 EF-Tu.GTP.serV-tRNA + 120 EF-Tu.GTP.thr1-tRNA + 96 EF-Tu.GTP.thr2-tRNA + 12 EF-Tu.GTP.thr3-tRNA + 12 EF-Tu.GTP.trpT-tRNA + 96 EF-Tu.GTP.tyr1-tRNA + 216 EF-Tu.GTP.val1-tRNA + 12 EF-Tu.GTP.val2-tRNA + 276 EF-Tu.GTP.val3-tRNA + 25860 mg2 + rib_ini_b0436_12 -> rib_70_elo1_b0436_12_cplx. tl_elo_b0436_12_rib1, no gene assigned.
- 5160 H2O + rib_70_elo1_b0436_12_cplx -> 5160 EF-G.GDP + 5160 EF-Tu.GDP + 456 ala1_tRNA + 24 ala2_tRNA + 312 arg1_tRNA + 192 asn1_tRNA + 300 asp1_tRNA + 12 fmet_tRNA + 156 gln1_tRNA + 36 gln2_tRNA + 708 glu1_tRNA + 384 gly1_tRNA + 10320 H+ + 24 hisR_tRNA + 300 ile1_tRNA + 360 leu1_tRNA + 12 leuU_tRNA + 420 lys1_tRNA + 120 met1_tRNA + 25860 mg2 + 204 phe1_tRNA + 10320 Phosphate + 132 pro1_tRNA + 12 proM_tRNA + rib_70_elo2_b0436_12_cplx + 12 ser1_tRNA + 72 ser2_tRNA + 12 serT_tRNA + 72 serV_tRNA + 120 thr1_tRNA + 96 thr2_tRNA + 12 thr3_tRNA + 12 trpT_tRNA + 96 tyr1_tRNA + 216 val1_tRNA + 12 val2_tRNA + 276 val3_tRNA. tl_elo_b0436_12_rib2, no gene assigned.
- 431 EF-G.GTP + 39 EF-Tu.GTP.ala1-tRNA + 2 EF-Tu.GTP.ala2-tRNA + 26 EF-Tu.GTP.arg1-tRNA + 16 EF-Tu.GTP.asn1-tRNA + 25 EF-Tu.GTP.asp1-tRNA + 13 EF-Tu.GTP.gln1-tRNA + 3 EF-Tu.GTP.gln2-tRNA + 59 EF-Tu.GTP.glu1-tRNA + 32 EF-Tu.GTP.gly1-tRNA + 2 EF-Tu.GTP.hisR-tRNA + 25 EF-Tu.GTP.ile1-tRNA + 30 EF-Tu.GTP.leu1-tRNA + EF-Tu.GTP.leuU-tRNA + 35 EF-Tu.GTP.lys1-tRNA + 10 EF-Tu.GTP.met1-tRNA + 17 EF-Tu.GTP.phe1-tRNA + 11 EF-Tu.GTP.pro1-tRNA + EF-Tu.GTP.proM-tRNA + EF-Tu.GTP.ser1-tRNA + 6 EF-Tu.GTP.ser2-tRNA + EF-Tu.GTP.serT-tRNA + 6 EF-Tu.GTP.serV-tRNA + 10 EF-Tu.GTP.thr1-tRNA + 8 EF-Tu.GTP.thr2-tRNA + EF-Tu.GTP.thr3-tRNA + EF-Tu.GTP.trpT-tRNA + 8 EF-Tu.GTP.tyr1-tRNA + 18 EF-Tu.GTP.val1-tRNA + EF-Tu.GTP.val2-tRNA + 23 EF-Tu.GTP.val3-tRNA + 2155 mg2 + rib_ini_b0436_1 -> rib_70_elo1_b0436_1_cplx. tl_elo_b0436_1_rib1, no gene assigned.
- 430 H2O + rib_70_elo1_b0436_1_cplx -> 430 EF-G.GDP + 430 EF-Tu.GDP + 38 ala1_tRNA + 2 ala2_tRNA + 26 arg1_tRNA + 16 asn1_tRNA + 25 asp1_tRNA + fmet_tRNA + 13 gln1_tRNA + 3 gln2_tRNA + 59 glu1_tRNA + 32 gly1_tRNA + 860 H+ + 2 hisR_tRNA + 25 ile1_tRNA + 30 leu1_tRNA + leuU_tRNA + 35 lys1_tRNA + 10 met1_tRNA + 2155 mg2 + 17 phe1_tRNA + 860 Phosphate + 11 pro1_tRNA + proM_tRNA + rib_70_elo2_b0436_1_cplx + ser1_tRNA + 6 ser2_tRNA + serT_tRNA + 6 serV_tRNA + 10 thr1_tRNA + 8 thr2_tRNA + thr3_tRNA + trpT_tRNA + 8 tyr1_tRNA + 18 val1_tRNA + val2_tRNA + 23 val3_tRNA. tl_elo_b0436_1_rib2, no gene assigned.
- 10775 EF-G.GTP + 975 EF-Tu.GTP.ala1-tRNA + 50 EF-Tu.GTP.ala2-tRNA + 650 EF-Tu.GTP.arg1-tRNA + 400 EF-Tu.GTP.asn1-tRNA + 625 EF-Tu.GTP.asp1-tRNA + 325 EF-Tu.GTP.gln1-tRNA + 75 EF-Tu.GTP.gln2-tRNA + 1475 EF-Tu.GTP.glu1-tRNA + 800 EF-Tu.GTP.gly1-tRNA + 50 EF-Tu.GTP.hisR-tRNA + 625 EF-Tu.GTP.ile1-tRNA + 750 EF-Tu.GTP.leu1-tRNA + 25 EF-Tu.GTP.leuU-tRNA + 875 EF-Tu.GTP.lys1-tRNA + 250 EF-Tu.GTP.met1-tRNA + 425 EF-Tu.GTP.phe1-tRNA + 275 EF-Tu.GTP.pro1-tRNA + 25 EF-Tu.GTP.proM-tRNA + 25 EF-Tu.GTP.ser1-tRNA + 150 EF-Tu.GTP.ser2-tRNA + 25 EF-Tu.GTP.serT-tRNA + 150 EF-Tu.GTP.serV-tRNA + 250 EF-Tu.GTP.thr1-tRNA + 200 EF-Tu.GTP.thr2-tRNA + 25 EF-Tu.GTP.thr3-tRNA + 25 EF-Tu.GTP.trpT-tRNA + 200 EF-Tu.GTP.tyr1-tRNA + 450 EF-Tu.GTP.val1-tRNA + 25 EF-Tu.GTP.val2-tRNA + 575 EF-Tu.GTP.val3-tRNA + 53875 mg2 + rib_ini_b0436_25 -> rib_70_elo1_b0436_25_cplx. tl_elo_b0436_25_rib1, no gene assigned.
- 10750 H2O + rib_70_elo1_b0436_25_cplx -> 10750 EF-G.GDP + 10750 EF-Tu.GDP + 950 ala1_tRNA + 50 ala2_tRNA + 650 arg1_tRNA + 400 asn1_tRNA + 625 asp1_tRNA + 25 fmet_tRNA + 325 gln1_tRNA + 75 gln2_tRNA + 1475 glu1_tRNA + 800 gly1_tRNA + 21500 H+ + 50 hisR_tRNA + 625 ile1_tRNA + 750 leu1_tRNA + 25 leuU_tRNA + 875 lys1_tRNA + 250 met1_tRNA + 53875 mg2 + 425 phe1_tRNA + 21500 Phosphate + 275 pro1_tRNA + 25 proM_tRNA + rib_70_elo2_b0436_25_cplx + 25 ser1_tRNA + 150 ser2_tRNA + 25 serT_tRNA + 150 serV_tRNA + 250 thr1_tRNA + 200 thr2_tRNA + 25 thr3_tRNA + 25 trpT_tRNA + 200 tyr1_tRNA + 450 val1_tRNA + 25 val2_tRNA + 575 val3_tRNA. tl_elo_b0436_25_rib2, no gene assigned.
- 4336 EF-G.GTP + 304 EF-Tu.GTP.ala1-tRNA + 64 EF-Tu.GTP.ala2-tRNA + 240 EF-Tu.GTP.arg1-tRNA + 96 EF-Tu.GTP.asn1-tRNA + 320 EF-Tu.GTP.asp1-tRNA + 112 EF-Tu.GTP.cysT-tRNA + 112 EF-Tu.GTP.gln1-tRNA + 48 EF-Tu.GTP.gln2-tRNA + 208 EF-Tu.GTP.glu1-tRNA + 240 EF-Tu.GTP.gly1-tRNA + 48 EF-Tu.GTP.glyT-tRNA + 48 EF-Tu.GTP.glyU-tRNA + 240 EF-Tu.GTP.hisR-tRNA + 160 EF-Tu.GTP.ile1-tRNA + 16 EF-Tu.GTP.ile2-tRNA + 176 EF-Tu.GTP.leu1-tRNA + 160 EF-Tu.GTP.leu2-tRNA + 128 EF-Tu.GTP.leuU-tRNA + 48 EF-Tu.GTP.leuW-tRNA + 144 EF-Tu.GTP.leuZ-tRNA + 96 EF-Tu.GTP.lys1-tRNA + 160 EF-Tu.GTP.met1-tRNA + 160 EF-Tu.GTP.phe1-tRNA + 64 EF-Tu.GTP.pro1-tRNA + 48 EF-Tu.GTP.pro2-tRNA + 32 EF-Tu.GTP.proL-tRNA + 32 EF-Tu.GTP.proM-tRNA + 32 EF-Tu.GTP.ser1-tRNA + 48 EF-Tu.GTP.ser2-tRNA + 32 EF-Tu.GTP.ser3-tRNA + 80 EF-Tu.GTP.serV-tRNA + 112 EF-Tu.GTP.thr1-tRNA + 48 EF-Tu.GTP.thr2-tRNA + 80 EF-Tu.GTP.thr3-tRNA + 16 EF-Tu.GTP.thrU-tRNA + 48 EF-Tu.GTP.trpT-tRNA + 128 EF-Tu.GTP.tyr1-tRNA + 96 EF-Tu.GTP.val1-tRNA + 112 EF-Tu.GTP.val2-tRNA + 21680 mg2 + rib_ini_b0446_16 -> rib_70_elo1_b0446_16_cplx. tl_elo_b0446_16_rib1, no gene assigned.
- 4320 H2O + rib_70_elo1_b0446_16_cplx -> 4320 EF-G.GDP + 4320 EF-Tu.GDP + 304 ala1_tRNA + 64 ala2_tRNA + 240 arg1_tRNA + 96 asn1_tRNA + 320 asp1_tRNA + 112 cysT_tRNA + 16 fmet_tRNA + 112 gln1_tRNA + 48 gln2_tRNA + 192 glu1_tRNA + 240 gly1_tRNA + 48 glyT_tRNA + 48 glyU_tRNA + 8640 H+ + 240 hisR_tRNA + 160 ile1_tRNA + 16 ile2_tRNA + 176 leu1_tRNA + 160 leu2_tRNA + 128 leuU_tRNA + 48 leuW_tRNA + 144 leuZ_tRNA + 96 lys1_tRNA + 160 met1_tRNA + 21680 mg2 + 160 phe1_tRNA + 8640 Phosphate + 64 pro1_tRNA + 48 pro2_tRNA + 32 proL_tRNA + 32 proM_tRNA + rib_70_elo2_b0446_16_cplx + 32 ser1_tRNA + 48 ser2_tRNA + 32 ser3_tRNA + 80 serV_tRNA + 112 thr1_tRNA + 48 thr2_tRNA + 80 thr3_tRNA + 16 thrU_tRNA + 48 trpT_tRNA + 128 tyr1_tRNA + 96 val1_tRNA + 112 val2_tRNA. tl_elo_b0446_16_rib2, no gene assigned.
- 271 EF-G.GTP + 19 EF-Tu.GTP.ala1-tRNA + 4 EF-Tu.GTP.ala2-tRNA + 15 EF-Tu.GTP.arg1-tRNA + 6 EF-Tu.GTP.asn1-tRNA + 20 EF-Tu.GTP.asp1-tRNA + 7 EF-Tu.GTP.cysT-tRNA + 7 EF-Tu.GTP.gln1-tRNA + 3 EF-Tu.GTP.gln2-tRNA + 13 EF-Tu.GTP.glu1-tRNA + 15 EF-Tu.GTP.gly1-tRNA + 3 EF-Tu.GTP.glyT-tRNA + 3 EF-Tu.GTP.glyU-tRNA + 15 EF-Tu.GTP.hisR-tRNA + 10 EF-Tu.GTP.ile1-tRNA + EF-Tu.GTP.ile2-tRNA + 11 EF-Tu.GTP.leu1-tRNA + 10 EF-Tu.GTP.leu2-tRNA + 8 EF-Tu.GTP.leuU-tRNA + 3 EF-Tu.GTP.leuW-tRNA + 9 EF-Tu.GTP.leuZ-tRNA + 6 EF-Tu.GTP.lys1-tRNA + 10 EF-Tu.GTP.met1-tRNA + 10 EF-Tu.GTP.phe1-tRNA + 4 EF-Tu.GTP.pro1-tRNA + 3 EF-Tu.GTP.pro2-tRNA + 2 EF-Tu.GTP.proL-tRNA + 2 EF-Tu.GTP.proM-tRNA + 2 EF-Tu.GTP.ser1-tRNA + 3 EF-Tu.GTP.ser2-tRNA + 2 EF-Tu.GTP.ser3-tRNA + 5 EF-Tu.GTP.serV-tRNA + 7 EF-Tu.GTP.thr1-tRNA + 3 EF-Tu.GTP.thr2-tRNA + 5 EF-Tu.GTP.thr3-tRNA + EF-Tu.GTP.thrU-tRNA + 3 EF-Tu.GTP.trpT-tRNA + 8 EF-Tu.GTP.tyr1-tRNA + 6 EF-Tu.GTP.val1-tRNA + 7 EF-Tu.GTP.val2-tRNA + 1355 mg2 + rib_ini_b0446_1 -> rib_70_elo1_b0446_1_cplx. tl_elo_b0446_1_rib1, no gene assigned.
- 270 H2O + rib_70_elo1_b0446_1_cplx -> 270 EF-G.GDP + 270 EF-Tu.GDP + 19 ala1_tRNA + 4 ala2_tRNA + 15 arg1_tRNA + 6 asn1_tRNA + 20 asp1_tRNA + 7 cysT_tRNA + fmet_tRNA + 7 gln1_tRNA + 3 gln2_tRNA + 12 glu1_tRNA + 15 gly1_tRNA + 3 glyT_tRNA + 3 glyU_tRNA + 540 H+ + 15 hisR_tRNA + 10 ile1_tRNA + ile2_tRNA + 11 leu1_tRNA + 10 leu2_tRNA + 8 leuU_tRNA + 3 leuW_tRNA + 9 leuZ_tRNA + 6 lys1_tRNA + 10 met1_tRNA + 1355 mg2 + 10 phe1_tRNA + 540 Phosphate + 4 pro1_tRNA + 3 pro2_tRNA + 2 proL_tRNA + 2 proM_tRNA + rib_70_elo2_b0446_1_cplx + 2 ser1_tRNA + 3 ser2_tRNA + 2 ser3_tRNA + 5 serV_tRNA + 7 thr1_tRNA + 3 thr2_tRNA + 5 thr3_tRNA + thrU_tRNA + 3 trpT_tRNA + 8 tyr1_tRNA + 6 val1_tRNA + 7 val2_tRNA. tl_elo_b0446_1_rib2, no gene assigned.
- 2168 EF-G.GTP + 152 EF-Tu.GTP.ala1-tRNA + 32 EF-Tu.GTP.ala2-tRNA + 120 EF-Tu.GTP.arg1-tRNA + 48 EF-Tu.GTP.asn1-tRNA + 160 EF-Tu.GTP.asp1-tRNA + 56 EF-Tu.GTP.cysT-tRNA + 56 EF-Tu.GTP.gln1-tRNA + 24 EF-Tu.GTP.gln2-tRNA + 104 EF-Tu.GTP.glu1-tRNA + 120 EF-Tu.GTP.gly1-tRNA + 24 EF-Tu.GTP.glyT-tRNA + 24 EF-Tu.GTP.glyU-tRNA + 120 EF-Tu.GTP.hisR-tRNA + 80 EF-Tu.GTP.ile1-tRNA + 8 EF-Tu.GTP.ile2-tRNA + 88 EF-Tu.GTP.leu1-tRNA + 80 EF-Tu.GTP.leu2-tRNA + 64 EF-Tu.GTP.leuU-tRNA + 24 EF-Tu.GTP.leuW-tRNA + 72 EF-Tu.GTP.leuZ-tRNA + 48 EF-Tu.GTP.lys1-tRNA + 80 EF-Tu.GTP.met1-tRNA + 80 EF-Tu.GTP.phe1-tRNA + 32 EF-Tu.GTP.pro1-tRNA + 24 EF-Tu.GTP.pro2-tRNA + 16 EF-Tu.GTP.proL-tRNA + 16 EF-Tu.GTP.proM-tRNA + 16 EF-Tu.GTP.ser1-tRNA + 24 EF-Tu.GTP.ser2-tRNA + 16 EF-Tu.GTP.ser3-tRNA + 40 EF-Tu.GTP.serV-tRNA + 56 EF-Tu.GTP.thr1-tRNA + 24 EF-Tu.GTP.thr2-tRNA + 40 EF-Tu.GTP.thr3-tRNA + 8 EF-Tu.GTP.thrU-tRNA + 24 EF-Tu.GTP.trpT-tRNA + 64 EF-Tu.GTP.tyr1-tRNA + 48 EF-Tu.GTP.val1-tRNA + 56 EF-Tu.GTP.val2-tRNA + 10840 mg2 + rib_ini_b0446_8 -> rib_70_elo1_b0446_8_cplx. tl_elo_b0446_8_rib1, no gene assigned.
- 2160 H2O + rib_70_elo1_b0446_8_cplx -> 2160 EF-G.GDP + 2160 EF-Tu.GDP + 152 ala1_tRNA + 32 ala2_tRNA + 120 arg1_tRNA + 48 asn1_tRNA + 160 asp1_tRNA + 56 cysT_tRNA + 8 fmet_tRNA + 56 gln1_tRNA + 24 gln2_tRNA + 96 glu1_tRNA + 120 gly1_tRNA + 24 glyT_tRNA + 24 glyU_tRNA + 4320 H+ + 120 hisR_tRNA + 80 ile1_tRNA + 8 ile2_tRNA + 88 leu1_tRNA + 80 leu2_tRNA + 64 leuU_tRNA + 24 leuW_tRNA + 72 leuZ_tRNA + 48 lys1_tRNA + 80 met1_tRNA + 10840 mg2 + 80 phe1_tRNA + 4320 Phosphate + 32 pro1_tRNA + 24 pro2_tRNA + 16 proL_tRNA + 16 proM_tRNA + rib_70_elo2_b0446_8_cplx + 16 ser1_tRNA + 24 ser2_tRNA + 16 ser3_tRNA + 40 serV_tRNA + 56 thr1_tRNA + 24 thr2_tRNA + 40 thr3_tRNA + 8 thrU_tRNA + 24 trpT_tRNA + 64 tyr1_tRNA + 48 val1_tRNA + 56 val2_tRNA. tl_elo_b0446_8_rib2, no gene assigned.
- 111 EF-G.GTP + 9 EF-Tu.GTP.ala1-tRNA + 2 EF-Tu.GTP.ala2-tRNA + 5 EF-Tu.GTP.arg1-tRNA + EF-Tu.GTP.argX-tRNA + EF-Tu.GTP.asn1-tRNA + 8 EF-Tu.GTP.asp1-tRNA + 2 EF-Tu.GTP.gln1-tRNA + 2 EF-Tu.GTP.gln2-tRNA + 9 EF-Tu.GTP.glu1-tRNA + 6 EF-Tu.GTP.gly1-tRNA + EF-Tu.GTP.glyT-tRNA + 3 EF-Tu.GTP.glyU-tRNA + EF-Tu.GTP.hisR-tRNA + 11 EF-Tu.GTP.ile1-tRNA + EF-Tu.GTP.ile2-tRNA + 6 EF-Tu.GTP.leu1-tRNA + EF-Tu.GTP.leu2-tRNA + EF-Tu.GTP.leuU-tRNA + EF-Tu.GTP.leuZ-tRNA + 10 EF-Tu.GTP.lys1-tRNA + 4 EF-Tu.GTP.phe1-tRNA + 2 EF-Tu.GTP.proM-tRNA + EF-Tu.GTP.ser1-tRNA + EF-Tu.GTP.ser2-tRNA + 2 EF-Tu.GTP.serV-tRNA + 5 EF-Tu.GTP.thr1-tRNA + 3 EF-Tu.GTP.tyr1-tRNA + 6 EF-Tu.GTP.val1-tRNA + 5 EF-Tu.GTP.val2-tRNA + EF-Tu.GTP.val3-tRNA + 555 mg2 + rib_ini_b0450_1 -> rib_70_elo1_b0450_1_cplx. tl_elo_b0450_1_rib1, no gene assigned.
- 110 H2O + rib_70_elo1_b0450_1_cplx -> 110 EF-G.GDP + 110 EF-Tu.GDP + 9 ala1_tRNA + 2 ala2_tRNA + 5 arg1_tRNA + argX_tRNA + asn1_tRNA + 8 asp1_tRNA + fmet_tRNA + 2 gln1_tRNA + 2 gln2_tRNA + 9 glu1_tRNA + 6 gly1_tRNA + glyT_tRNA + 3 glyU_tRNA + 220 H+ + hisR_tRNA + 11 ile1_tRNA + ile2_tRNA + 5 leu1_tRNA + leu2_tRNA + leuU_tRNA + leuZ_tRNA + 10 lys1_tRNA + 555 mg2 + 4 phe1_tRNA + 220 Phosphate + 2 proM_tRNA + rib_70_elo2_b0450_1_cplx + ser1_tRNA + ser2_tRNA + 2 serV_tRNA + 5 thr1_tRNA + 3 tyr1_tRNA + 6 val1_tRNA + 5 val2_tRNA + val3_tRNA. tl_elo_b0450_1_rib2, no gene assigned.
- 333 EF-G.GTP + 27 EF-Tu.GTP.ala1-tRNA + 6 EF-Tu.GTP.ala2-tRNA + 15 EF-Tu.GTP.arg1-tRNA + 3 EF-Tu.GTP.argX-tRNA + 3 EF-Tu.GTP.asn1-tRNA + 24 EF-Tu.GTP.asp1-tRNA + 6 EF-Tu.GTP.gln1-tRNA + 6 EF-Tu.GTP.gln2-tRNA + 27 EF-Tu.GTP.glu1-tRNA + 18 EF-Tu.GTP.gly1-tRNA + 3 EF-Tu.GTP.glyT-tRNA + 9 EF-Tu.GTP.glyU-tRNA + 3 EF-Tu.GTP.hisR-tRNA + 33 EF-Tu.GTP.ile1-tRNA + 3 EF-Tu.GTP.ile2-tRNA + 18 EF-Tu.GTP.leu1-tRNA + 3 EF-Tu.GTP.leu2-tRNA + 3 EF-Tu.GTP.leuU-tRNA + 3 EF-Tu.GTP.leuZ-tRNA + 30 EF-Tu.GTP.lys1-tRNA + 12 EF-Tu.GTP.phe1-tRNA + 6 EF-Tu.GTP.proM-tRNA + 3 EF-Tu.GTP.ser1-tRNA + 3 EF-Tu.GTP.ser2-tRNA + 6 EF-Tu.GTP.serV-tRNA + 15 EF-Tu.GTP.thr1-tRNA + 9 EF-Tu.GTP.tyr1-tRNA + 18 EF-Tu.GTP.val1-tRNA + 15 EF-Tu.GTP.val2-tRNA + 3 EF-Tu.GTP.val3-tRNA + 1665 mg2 + rib_ini_b0450_3 -> rib_70_elo1_b0450_3_cplx. tl_elo_b0450_3_rib1, no gene assigned.
- 330 H2O + rib_70_elo1_b0450_3_cplx -> 330 EF-G.GDP + 330 EF-Tu.GDP + 27 ala1_tRNA + 6 ala2_tRNA + 15 arg1_tRNA + 3 argX_tRNA + 3 asn1_tRNA + 24 asp1_tRNA + 3 fmet_tRNA + 6 gln1_tRNA + 6 gln2_tRNA + 27 glu1_tRNA + 18 gly1_tRNA + 3 glyT_tRNA + 9 glyU_tRNA + 660 H+ + 3 hisR_tRNA + 33 ile1_tRNA + 3 ile2_tRNA + 15 leu1_tRNA + 3 leu2_tRNA + 3 leuU_tRNA + 3 leuZ_tRNA + 30 lys1_tRNA + 1665 mg2 + 12 phe1_tRNA + 660 Phosphate + 6 proM_tRNA + rib_70_elo2_b0450_3_cplx + 3 ser1_tRNA + 3 ser2_tRNA + 6 serV_tRNA + 15 thr1_tRNA + 9 tyr1_tRNA + 18 val1_tRNA + 15 val2_tRNA + 3 val3_tRNA. tl_elo_b0450_3_rib2, no gene assigned.
- 666 EF-G.GTP + 54 EF-Tu.GTP.ala1-tRNA + 12 EF-Tu.GTP.ala2-tRNA + 30 EF-Tu.GTP.arg1-tRNA + 6 EF-Tu.GTP.argX-tRNA + 6 EF-Tu.GTP.asn1-tRNA + 48 EF-Tu.GTP.asp1-tRNA + 12 EF-Tu.GTP.gln1-tRNA + 12 EF-Tu.GTP.gln2-tRNA + 54 EF-Tu.GTP.glu1-tRNA + 36 EF-Tu.GTP.gly1-tRNA + 6 EF-Tu.GTP.glyT-tRNA + 18 EF-Tu.GTP.glyU-tRNA + 6 EF-Tu.GTP.hisR-tRNA + 66 EF-Tu.GTP.ile1-tRNA + 6 EF-Tu.GTP.ile2-tRNA + 36 EF-Tu.GTP.leu1-tRNA + 6 EF-Tu.GTP.leu2-tRNA + 6 EF-Tu.GTP.leuU-tRNA + 6 EF-Tu.GTP.leuZ-tRNA + 60 EF-Tu.GTP.lys1-tRNA + 24 EF-Tu.GTP.phe1-tRNA + 12 EF-Tu.GTP.proM-tRNA + 6 EF-Tu.GTP.ser1-tRNA + 6 EF-Tu.GTP.ser2-tRNA + 12 EF-Tu.GTP.serV-tRNA + 30 EF-Tu.GTP.thr1-tRNA + 18 EF-Tu.GTP.tyr1-tRNA + 36 EF-Tu.GTP.val1-tRNA + 30 EF-Tu.GTP.val2-tRNA + 6 EF-Tu.GTP.val3-tRNA + 3330 mg2 + rib_ini_b0450_6 -> rib_70_elo1_b0450_6_cplx. tl_elo_b0450_6_rib1, no gene assigned.
- 660 H2O + rib_70_elo1_b0450_6_cplx -> 660 EF-G.GDP + 660 EF-Tu.GDP + 54 ala1_tRNA + 12 ala2_tRNA + 30 arg1_tRNA + 6 argX_tRNA + 6 asn1_tRNA + 48 asp1_tRNA + 6 fmet_tRNA + 12 gln1_tRNA + 12 gln2_tRNA + 54 glu1_tRNA + 36 gly1_tRNA + 6 glyT_tRNA + 18 glyU_tRNA + 1320 H+ + 6 hisR_tRNA + 66 ile1_tRNA + 6 ile2_tRNA + 30 leu1_tRNA + 6 leu2_tRNA + 6 leuU_tRNA + 6 leuZ_tRNA + 60 lys1_tRNA + 3330 mg2 + 24 phe1_tRNA + 1320 Phosphate + 12 proM_tRNA + rib_70_elo2_b0450_6_cplx + 6 ser1_tRNA + 6 ser2_tRNA + 12 serV_tRNA + 30 thr1_tRNA + 18 tyr1_tRNA + 36 val1_tRNA + 30 val2_tRNA + 6 val3_tRNA. tl_elo_b0450_6_rib2, no gene assigned.
- 5124 EF-G.GTP + 492 EF-Tu.GTP.ala1-tRNA + 168 EF-Tu.GTP.ala2-tRNA + 96 EF-Tu.GTP.arg1-tRNA + 12 EF-Tu.GTP.argX-tRNA + 180 EF-Tu.GTP.asn1-tRNA + 96 EF-Tu.GTP.asp1-tRNA + 96 EF-Tu.GTP.cysT-tRNA + 72 EF-Tu.GTP.gln1-tRNA + 156 EF-Tu.GTP.glu1-tRNA + 564 EF-Tu.GTP.gly1-tRNA + 36 EF-Tu.GTP.glyT-tRNA + 120 EF-Tu.GTP.glyU-tRNA + 96 EF-Tu.GTP.hisR-tRNA + 384 EF-Tu.GTP.ile1-tRNA + 48 EF-Tu.GTP.ile2-tRNA + 372 EF-Tu.GTP.leu1-tRNA + 120 EF-Tu.GTP.leu2-tRNA + 84 EF-Tu.GTP.leuU-tRNA + 132 EF-Tu.GTP.lys1-tRNA + 156 EF-Tu.GTP.met1-tRNA + 276 EF-Tu.GTP.phe1-tRNA + 72 EF-Tu.GTP.pro1-tRNA + 24 EF-Tu.GTP.pro2-tRNA + 12 EF-Tu.GTP.proL-tRNA + 12 EF-Tu.GTP.proM-tRNA + 12 EF-Tu.GTP.ser1-tRNA + 36 EF-Tu.GTP.ser2-tRNA + 48 EF-Tu.GTP.ser3-tRNA + 48 EF-Tu.GTP.serT-tRNA + 48 EF-Tu.GTP.serV-tRNA + 60 EF-Tu.GTP.thr1-tRNA + 60 EF-Tu.GTP.thr2-tRNA + 132 EF-Tu.GTP.thr3-tRNA + 12 EF-Tu.GTP.thrU-tRNA + 108 EF-Tu.GTP.trpT-tRNA + 132 EF-Tu.GTP.tyr1-tRNA + 360 EF-Tu.GTP.val1-tRNA + 108 EF-Tu.GTP.val2-tRNA + 84 EF-Tu.GTP.val3-tRNA + 25620 mg2 + rib_ini_b0451_12 -> rib_70_elo1_b0451_12_cplx. tl_elo_b0451_12_rib1, no gene assigned.
- 5112 H2O + rib_70_elo1_b0451_12_cplx -> 5112 EF-G.GDP + 5112 EF-Tu.GDP + 480 ala1_tRNA + 168 ala2_tRNA + 96 arg1_tRNA + 12 argX_tRNA + 180 asn1_tRNA + 96 asp1_tRNA + 96 cysT_tRNA + 12 fmet_tRNA + 72 gln1_tRNA + 156 glu1_tRNA + 564 gly1_tRNA + 36 glyT_tRNA + 120 glyU_tRNA + 10224 H+ + 96 hisR_tRNA + 384 ile1_tRNA + 48 ile2_tRNA + 372 leu1_tRNA + 120 leu2_tRNA + 84 leuU_tRNA + 132 lys1_tRNA + 156 met1_tRNA + 25620 mg2 + 276 phe1_tRNA + 10224 Phosphate + 72 pro1_tRNA + 24 pro2_tRNA + 12 proL_tRNA + 12 proM_tRNA + rib_70_elo2_b0451_12_cplx + 12 ser1_tRNA + 36 ser2_tRNA + 48 ser3_tRNA + 48 serT_tRNA + 48 serV_tRNA + 60 thr1_tRNA + 60 thr2_tRNA + 132 thr3_tRNA + 12 thrU_tRNA + 108 trpT_tRNA + 132 tyr1_tRNA + 360 val1_tRNA + 108 val2_tRNA + 84 val3_tRNA. tl_elo_b0451_12_rib2, no gene assigned.
- 427 EF-G.GTP + 41 EF-Tu.GTP.ala1-tRNA + 14 EF-Tu.GTP.ala2-tRNA + 8 EF-Tu.GTP.arg1-tRNA + EF-Tu.GTP.argX-tRNA + 15 EF-Tu.GTP.asn1-tRNA + 8 EF-Tu.GTP.asp1-tRNA + 8 EF-Tu.GTP.cysT-tRNA + 6 EF-Tu.GTP.gln1-tRNA + 13 EF-Tu.GTP.glu1-tRNA + 47 EF-Tu.GTP.gly1-tRNA + 3 EF-Tu.GTP.glyT-tRNA + 10 EF-Tu.GTP.glyU-tRNA + 8 EF-Tu.GTP.hisR-tRNA + 32 EF-Tu.GTP.ile1-tRNA + 4 EF-Tu.GTP.ile2-tRNA + 31 EF-Tu.GTP.leu1-tRNA + 10 EF-Tu.GTP.leu2-tRNA + 7 EF-Tu.GTP.leuU-tRNA + 11 EF-Tu.GTP.lys1-tRNA + 13 EF-Tu.GTP.met1-tRNA + 23 EF-Tu.GTP.phe1-tRNA + 6 EF-Tu.GTP.pro1-tRNA + 2 EF-Tu.GTP.pro2-tRNA + EF-Tu.GTP.proL-tRNA + EF-Tu.GTP.proM-tRNA + EF-Tu.GTP.ser1-tRNA + 3 EF-Tu.GTP.ser2-tRNA + 4 EF-Tu.GTP.ser3-tRNA + 4 EF-Tu.GTP.serT-tRNA + 4 EF-Tu.GTP.serV-tRNA + 5 EF-Tu.GTP.thr1-tRNA + 5 EF-Tu.GTP.thr2-tRNA + 11 EF-Tu.GTP.thr3-tRNA + EF-Tu.GTP.thrU-tRNA + 9 EF-Tu.GTP.trpT-tRNA + 11 EF-Tu.GTP.tyr1-tRNA + 30 EF-Tu.GTP.val1-tRNA + 9 EF-Tu.GTP.val2-tRNA + 7 EF-Tu.GTP.val3-tRNA + 2135 mg2 + rib_ini_b0451_1 -> rib_70_elo1_b0451_1_cplx. tl_elo_b0451_1_rib1, no gene assigned.
- 426 H2O + rib_70_elo1_b0451_1_cplx -> 426 EF-G.GDP + 426 EF-Tu.GDP + 40 ala1_tRNA + 14 ala2_tRNA + 8 arg1_tRNA + argX_tRNA + 15 asn1_tRNA + 8 asp1_tRNA + 8 cysT_tRNA + fmet_tRNA + 6 gln1_tRNA + 13 glu1_tRNA + 47 gly1_tRNA + 3 glyT_tRNA + 10 glyU_tRNA + 852 H+ + 8 hisR_tRNA + 32 ile1_tRNA + 4 ile2_tRNA + 31 leu1_tRNA + 10 leu2_tRNA + 7 leuU_tRNA + 11 lys1_tRNA + 13 met1_tRNA + 2135 mg2 + 23 phe1_tRNA + 852 Phosphate + 6 pro1_tRNA + 2 pro2_tRNA + proL_tRNA + proM_tRNA + rib_70_elo2_b0451_1_cplx + ser1_tRNA + 3 ser2_tRNA + 4 ser3_tRNA + 4 serT_tRNA + 4 serV_tRNA + 5 thr1_tRNA + 5 thr2_tRNA + 11 thr3_tRNA + thrU_tRNA + 9 trpT_tRNA + 11 tyr1_tRNA + 30 val1_tRNA + 9 val2_tRNA + 7 val3_tRNA. tl_elo_b0451_1_rib2, no gene assigned.
- 10675 EF-G.GTP + 1025 EF-Tu.GTP.ala1-tRNA + 350 EF-Tu.GTP.ala2-tRNA + 200 EF-Tu.GTP.arg1-tRNA + 25 EF-Tu.GTP.argX-tRNA + 375 EF-Tu.GTP.asn1-tRNA + 200 EF-Tu.GTP.asp1-tRNA + 200 EF-Tu.GTP.cysT-tRNA + 150 EF-Tu.GTP.gln1-tRNA + 325 EF-Tu.GTP.glu1-tRNA + 1175 EF-Tu.GTP.gly1-tRNA + 75 EF-Tu.GTP.glyT-tRNA + 250 EF-Tu.GTP.glyU-tRNA + 200 EF-Tu.GTP.hisR-tRNA + 800 EF-Tu.GTP.ile1-tRNA + 100 EF-Tu.GTP.ile2-tRNA + 775 EF-Tu.GTP.leu1-tRNA + 250 EF-Tu.GTP.leu2-tRNA + 175 EF-Tu.GTP.leuU-tRNA + 275 EF-Tu.GTP.lys1-tRNA + 325 EF-Tu.GTP.met1-tRNA + 575 EF-Tu.GTP.phe1-tRNA + 150 EF-Tu.GTP.pro1-tRNA + 50 EF-Tu.GTP.pro2-tRNA + 25 EF-Tu.GTP.proL-tRNA + 25 EF-Tu.GTP.proM-tRNA + 25 EF-Tu.GTP.ser1-tRNA + 75 EF-Tu.GTP.ser2-tRNA + 100 EF-Tu.GTP.ser3-tRNA + 100 EF-Tu.GTP.serT-tRNA + 100 EF-Tu.GTP.serV-tRNA + 125 EF-Tu.GTP.thr1-tRNA + 125 EF-Tu.GTP.thr2-tRNA + 275 EF-Tu.GTP.thr3-tRNA + 25 EF-Tu.GTP.thrU-tRNA + 225 EF-Tu.GTP.trpT-tRNA + 275 EF-Tu.GTP.tyr1-tRNA + 750 EF-Tu.GTP.val1-tRNA + 225 EF-Tu.GTP.val2-tRNA + 175 EF-Tu.GTP.val3-tRNA + 53375 mg2 + rib_ini_b0451_25 -> rib_70_elo1_b0451_25_cplx. tl_elo_b0451_25_rib1, no gene assigned.
- 10650 H2O + rib_70_elo1_b0451_25_cplx -> 10650 EF-G.GDP + 10650 EF-Tu.GDP + 1000 ala1_tRNA + 350 ala2_tRNA + 200 arg1_tRNA + 25 argX_tRNA + 375 asn1_tRNA + 200 asp1_tRNA + 200 cysT_tRNA + 25 fmet_tRNA + 150 gln1_tRNA + 325 glu1_tRNA + 1175 gly1_tRNA + 75 glyT_tRNA + 250 glyU_tRNA + 21300 H+ + 200 hisR_tRNA + 800 ile1_tRNA + 100 ile2_tRNA + 775 leu1_tRNA + 250 leu2_tRNA + 175 leuU_tRNA + 275 lys1_tRNA + 325 met1_tRNA + 53375 mg2 + 575 phe1_tRNA + 21300 Phosphate + 150 pro1_tRNA + 50 pro2_tRNA + 25 proL_tRNA + 25 proM_tRNA + rib_70_elo2_b0451_25_cplx + 25 ser1_tRNA + 75 ser2_tRNA + 100 ser3_tRNA + 100 serT_tRNA + 100 serV_tRNA + 125 thr1_tRNA + 125 thr2_tRNA + 275 thr3_tRNA + 25 thrU_tRNA + 225 trpT_tRNA + 275 tyr1_tRNA + 750 val1_tRNA + 225 val2_tRNA + 175 val3_tRNA. tl_elo_b0451_25_rib2, no gene assigned.
- 4560 EF-G.GTP + 256 EF-Tu.GTP.ala1-tRNA + 96 EF-Tu.GTP.ala2-tRNA + 224 EF-Tu.GTP.arg1-tRNA + 32 EF-Tu.GTP.argX-tRNA + 176 EF-Tu.GTP.asn1-tRNA + 192 EF-Tu.GTP.asp1-tRNA + 16 EF-Tu.GTP.cysT-tRNA + 176 EF-Tu.GTP.gln1-tRNA + 80 EF-Tu.GTP.gln2-tRNA + 304 EF-Tu.GTP.glu1-tRNA + 288 EF-Tu.GTP.gly1-tRNA + 16 EF-Tu.GTP.glyT-tRNA + 32 EF-Tu.GTP.glyU-tRNA + 192 EF-Tu.GTP.hisR-tRNA + 192 EF-Tu.GTP.ile1-tRNA + 256 EF-Tu.GTP.leu1-tRNA + 48 EF-Tu.GTP.leu2-tRNA + 96 EF-Tu.GTP.leuU-tRNA + 32 EF-Tu.GTP.leuW-tRNA + 64 EF-Tu.GTP.leuZ-tRNA + 160 EF-Tu.GTP.lys1-tRNA + 64 EF-Tu.GTP.met1-tRNA + 256 EF-Tu.GTP.phe1-tRNA + 176 EF-Tu.GTP.pro1-tRNA + 64 EF-Tu.GTP.pro2-tRNA + 80 EF-Tu.GTP.proM-tRNA + 48 EF-Tu.GTP.ser1-tRNA + 32 EF-Tu.GTP.ser2-tRNA + 80 EF-Tu.GTP.ser3-tRNA + 160 EF-Tu.GTP.serV-tRNA + 80 EF-Tu.GTP.thr1-tRNA + 16 EF-Tu.GTP.thr2-tRNA + 32 EF-Tu.GTP.thr3-tRNA + 32 EF-Tu.GTP.thrU-tRNA + 48 EF-Tu.GTP.trpT-tRNA + 128 EF-Tu.GTP.tyr1-tRNA + 192 EF-Tu.GTP.val1-tRNA + 80 EF-Tu.GTP.val2-tRNA + 64 EF-Tu.GTP.val3-tRNA + 22800 mg2 + rib_ini_b0452_16 -> rib_70_elo1_b0452_16_cplx. tl_elo_b0452_16_rib1, no gene assigned.
- 4544 H2O + rib_70_elo1_b0452_16_cplx -> 4544 EF-G.GDP + 4544 EF-Tu.GDP + 256 ala1_tRNA + 96 ala2_tRNA + 224 arg1_tRNA + 32 argX_tRNA + 160 asn1_tRNA + 192 asp1_tRNA + 16 cysT_tRNA + 16 fmet_tRNA + 176 gln1_tRNA + 80 gln2_tRNA + 304 glu1_tRNA + 288 gly1_tRNA + 16 glyT_tRNA + 32 glyU_tRNA + 9088 H+ + 192 hisR_tRNA + 192 ile1_tRNA + 256 leu1_tRNA + 48 leu2_tRNA + 96 leuU_tRNA + 32 leuW_tRNA + 64 leuZ_tRNA + 160 lys1_tRNA + 64 met1_tRNA + 22800 mg2 + 256 phe1_tRNA + 9088 Phosphate + 176 pro1_tRNA + 64 pro2_tRNA + 80 proM_tRNA + rib_70_elo2_b0452_16_cplx + 48 ser1_tRNA + 32 ser2_tRNA + 80 ser3_tRNA + 160 serV_tRNA + 80 thr1_tRNA + 16 thr2_tRNA + 32 thr3_tRNA + 32 thrU_tRNA + 48 trpT_tRNA + 128 tyr1_tRNA + 192 val1_tRNA + 80 val2_tRNA + 64 val3_tRNA. tl_elo_b0452_16_rib2, no gene assigned.
- 285 EF-G.GTP + 16 EF-Tu.GTP.ala1-tRNA + 6 EF-Tu.GTP.ala2-tRNA + 14 EF-Tu.GTP.arg1-tRNA + 2 EF-Tu.GTP.argX-tRNA + 11 EF-Tu.GTP.asn1-tRNA + 12 EF-Tu.GTP.asp1-tRNA + EF-Tu.GTP.cysT-tRNA + 11 EF-Tu.GTP.gln1-tRNA + 5 EF-Tu.GTP.gln2-tRNA + 19 EF-Tu.GTP.glu1-tRNA + 18 EF-Tu.GTP.gly1-tRNA + EF-Tu.GTP.glyT-tRNA + 2 EF-Tu.GTP.glyU-tRNA + 12 EF-Tu.GTP.hisR-tRNA + 12 EF-Tu.GTP.ile1-tRNA + 16 EF-Tu.GTP.leu1-tRNA + 3 EF-Tu.GTP.leu2-tRNA + 6 EF-Tu.GTP.leuU-tRNA + 2 EF-Tu.GTP.leuW-tRNA + 4 EF-Tu.GTP.leuZ-tRNA + 10 EF-Tu.GTP.lys1-tRNA + 4 EF-Tu.GTP.met1-tRNA + 16 EF-Tu.GTP.phe1-tRNA + 11 EF-Tu.GTP.pro1-tRNA + 4 EF-Tu.GTP.pro2-tRNA + 5 EF-Tu.GTP.proM-tRNA + 3 EF-Tu.GTP.ser1-tRNA + 2 EF-Tu.GTP.ser2-tRNA + 5 EF-Tu.GTP.ser3-tRNA + 10 EF-Tu.GTP.serV-tRNA + 5 EF-Tu.GTP.thr1-tRNA + EF-Tu.GTP.thr2-tRNA + 2 EF-Tu.GTP.thr3-tRNA + 2 EF-Tu.GTP.thrU-tRNA + 3 EF-Tu.GTP.trpT-tRNA + 8 EF-Tu.GTP.tyr1-tRNA + 12 EF-Tu.GTP.val1-tRNA + 5 EF-Tu.GTP.val2-tRNA + 4 EF-Tu.GTP.val3-tRNA + 1425 mg2 + rib_ini_b0452_1 -> rib_70_elo1_b0452_1_cplx. tl_elo_b0452_1_rib1, no gene assigned.